Pathway: Fatty acid metabolism - Thermoleophilum album
KEGG pathway talu01212
Organism: Thermoleophilum album (Prokaryotes > Bacteria > Actinomycetota > Thermoleophilum)
The steps and any description are KEGG's general ones. This genome's genes are matched to them by orthology.
Class: Pathway map

beta-Oxidation (module M00087, partly present)
1. Palmitoyl-CoA => trans-Hexadec-2-enoyl-CoA. Palmitoyl-CoA + FAD <=> trans-Hexadec-2-enoyl-CoA + FADH2 (R01279, EC 1.3.8.7). Catalysed by acyl-CoA dehydrogenase: JDY09_07225, JDY09_08005, JDY09_08385.
2. trans-Hexadec-2-enoyl-CoA <=> (S)-3-Hydroxyhexadecanoyl-CoA. (S)-3-Hydroxyhexadecanoyl-CoA <=> trans-Hexadec-2-enoyl-CoA + H2O (R04738, EC 4.2.1.17). Catalysed by enoyl-CoA hydratase: JDY09_04485.
3. (S)-3-Hydroxyhexadecanoyl-CoA <=> 3-Oxopalmitoyl-CoA. Reaction R04737. No gene is listed for this step.
4. 3-Oxopalmitoyl-CoA <=> Tetradecanoyl-CoA + Acetyl-CoA. Tetradecanoyl-CoA + Acetyl-CoA <=> CoA + 3-Oxopalmitoyl-CoA (R03991, EC 2.3.1.16). Catalysed by acetyl-CoA acyltransferase: JDY09_07635.
5. Tetradecanoyl-CoA => trans-Tetradec-2-enoyl-CoA. Tetradecanoyl-CoA + FAD <=> trans-Tetradec-2-enoyl-CoA + FADH2 (R03990, EC 1.3.8.7). Catalysed by acyl-CoA dehydrogenase: JDY09_07225, JDY09_08005, JDY09_08385.
6. trans-Tetradec-2-enoyl-CoA <=> (S)-3-Hydroxytetradecanoyl-CoA. (S)-3-Hydroxytetradecanoyl-CoA <=> trans-Tetradec-2-enoyl-CoA + H2O (R04740, EC 4.2.1.17). Catalysed by enoyl-CoA hydratase: JDY09_04485.
7. (S)-3-Hydroxytetradecanoyl-CoA <=> 3-Oxotetradecanoyl-CoA. Reaction R04739. No gene is listed for this step.
8. 3-Oxotetradecanoyl-CoA <=> Lauroyl-CoA + Acetyl-CoA. Lauroyl-CoA + Acetyl-CoA <=> CoA + 3-Oxotetradecanoyl-CoA (R03858, EC 2.3.1.16). Catalysed by acetyl-CoA acyltransferase: JDY09_07635.
9. Lauroyl-CoA => 2-trans-Dodecenoyl-CoA. Lauroyl-CoA + FAD <=> 2-trans-Dodecenoyl-CoA + FADH2 (R03857, EC 1.3.8.7). Catalysed by acyl-CoA dehydrogenase: JDY09_07225, JDY09_08005, JDY09_08385.
10. 2-trans-Dodecenoyl-CoA <=> (S)-3-Hydroxydodecanoyl-CoA. (S)-3-Hydroxydodecanoyl-CoA <=> 2-trans-Dodecenoyl-CoA + H2O (R04170, EC 4.2.1.17). Catalysed by enoyl-CoA hydratase: JDY09_04485.
11. (S)-3-Hydroxydodecanoyl-CoA <=> 3-Oxododecanoyl-CoA. Reaction R04741. No gene is listed for this step.
12. 3-Oxododecanoyl-CoA <=> Decanoyl-CoA + Acetyl-CoA. Decanoyl-CoA + Acetyl-CoA <=> CoA + 3-Oxododecanoyl-CoA (R04742, EC 2.3.1.16). Catalysed by acetyl-CoA acyltransferase: JDY09_07635.
13. Decanoyl-CoA => trans-Dec-2-enoyl-CoA. Decanoyl-CoA + FAD <=> trans-Dec-2-enoyl-CoA + FADH2 (R04754, EC 1.3.8.7). Catalysed by acyl-CoA dehydrogenase: JDY09_07225, JDY09_08005, JDY09_08385.
14. trans-Dec-2-enoyl-CoA <=> (S)-Hydroxydecanoyl-CoA. (S)-Hydroxydecanoyl-CoA <=> trans-Dec-2-enoyl-CoA + H2O (R04744, EC 4.2.1.17). Catalysed by enoyl-CoA hydratase: JDY09_04485.
15. (S)-Hydroxydecanoyl-CoA <=> 3-Oxodecanoyl-CoA. Reaction R04743. No gene is listed for this step.
16. 3-Oxodecanoyl-CoA <=> Octanoyl-CoA + Acetyl-CoA. Octanoyl-CoA + Acetyl-CoA <=> CoA + 3-Oxodecanoyl-CoA (R03778, EC 2.3.1.16). Catalysed by acetyl-CoA acyltransferase: JDY09_07635.
17. Octanoyl-CoA => trans-Oct-2-enoyl-CoA. Octanoyl-CoA + FAD <=> trans-Oct-2-enoyl-CoA + FADH2 (R03777, EC 1.3.8.7). Catalysed by acyl-CoA dehydrogenase: JDY09_07225, JDY09_08005, JDY09_08385.
18. trans-Oct-2-enoyl-CoA <=> (S)-3-Hydroxyoctanoyl-CoA. (S)-3-Hydroxyoctanoyl-CoA <=> trans-Oct-2-enoyl-CoA + H2O (R04746, EC 4.2.1.17). Catalysed by enoyl-CoA hydratase: JDY09_04485.
19. (S)-3-Hydroxyoctanoyl-CoA <=> 3-Oxooctanoyl-CoA. Reaction R04745. No gene is listed for this step.
20. 3-Oxooctanoyl-CoA <=> Hexanoyl-CoA + Acetyl-CoA. Hexanoyl-CoA + Acetyl-CoA <=> CoA + 3-Oxooctanoyl-CoA (R04747, EC 2.3.1.16). Catalysed by acetyl-CoA acyltransferase: JDY09_07635.
21. Hexanoyl-CoA => trans-Hex-2-enoyl-CoA. Hexanoyl-CoA + FAD <=> trans-Hex-2-enoyl-CoA + FADH2 (R04751, EC 1.3.8.7). Catalysed by acyl-CoA dehydrogenase: JDY09_07225, JDY09_08005, JDY09_08385.
22. trans-Hex-2-enoyl-CoA <=> (S)-Hydroxyhexanoyl-CoA. (S)-Hydroxyhexanoyl-CoA <=> trans-Hex-2-enoyl-CoA + H2O (R04749, EC 4.2.1.17). Catalysed by enoyl-CoA hydratase: JDY09_04485.
23. (S)-Hydroxyhexanoyl-CoA <=> 3-Oxohexanoyl-CoA. Reaction R04748. No gene is listed for this step.
24. 3-Oxohexanoyl-CoA <=> Butanoyl-CoA + Acetyl-CoA. Acetyl-CoA + Butanoyl-CoA <=> CoA + 3-Oxohexanoyl-CoA (R01177, EC 2.3.1.16, 2.3.1.9). Catalysed by acetyl-CoA C-acetyltransferase: JDY09_01900, JDY09_02125; acetyl-CoA acyltransferase: JDY09_07635.
25. Butanoyl-CoA <=> Crotonoyl-CoA. Butanoyl-CoA + FAD <=> FADH2 + Crotonoyl-CoA (R01175, EC 1.3.8.7). Catalysed by acyl-CoA dehydrogenase: JDY09_07225, JDY09_08005, JDY09_08385.
26. Crotonoyl-CoA <=> (S)-3-Hydroxybutanoyl-CoA. (S)-3-Hydroxybutanoyl-CoA <=> Crotonoyl-CoA + H2O (R03026, EC 4.2.1.17). Catalysed by enoyl-CoA hydratase: JDY09_04485.
27. (S)-3-Hydroxybutanoyl-CoA <=> Acetoacetyl-CoA. Reaction R01975. No gene is listed for this step.
28. Acetoacetyl-CoA <=> Acetyl-CoA. 2 Acetyl-CoA <=> CoA + Acetoacetyl-CoA (R00238, EC 2.3.1.16, 2.3.1.9). Catalysed by acetyl-CoA C-acetyltransferase: JDY09_01900, JDY09_02125; acetyl-CoA acyltransferase: JDY09_07635.

Fatty acid biosynthesis, initiation (module M00082, partly present)
1. Acetyl-CoA => Malonyl-CoA. ATP + Acetyl-CoA + HCO3- <=> ADP + Orthophosphate + Malonyl-CoA (R00742, EC 6.4.1.2). Catalysed by acetyl-CoA carboxylase biotin carboxyl carrier protein: JDY09_08415; acetyl-CoA/propionyl-CoA/long-chain acyl-CoA carboxylase, biotin carboxylase, biotin carboxyl carrier protein: accC (JDY09_09120).
2. Malonyl-CoA => Malonyl-[acyl-carrier protein]. Malonyl-CoA + Acyl-carrier protein <=> CoA + Malonyl-[acyl-carrier protein] (R01626, EC 2.3.1.39). Catalysed by [acyl-carrier-protein] S-malonyltransferase: JDY09_07830.
3. From the substrate of step 1: Acetyl-CoA => Acetyl-[acyl-carrier protein]. Reaction R01624. No gene is listed for this step.
4. Acetyl-[acyl-carrier protein] + Malonyl-[acyl-carrier protein] => Acetoacetyl-[acp]. Acetyl-[acyl-carrier protein] + Malonyl-[acyl-carrier protein] <=> Acetoacetyl-[acp] + CO2 + Acyl-carrier protein (R04355, EC 2.3.1.179). Catalysed by 3-oxoacyl-[acyl-carrier-protein] synthase II: JDY09_07810.
Alternative to steps 3-4: Acetyl-CoA + Malonyl-[acyl-carrier protein] => Acetoacetyl-[acp]. Acetyl-CoA + Malonyl-[acyl-carrier protein] <=> Acetoacetyl-[acp] + CoA + CO2 (R10707, EC 2.3.1.180). Catalysed by 3-oxoacyl-[acyl-carrier-protein] synthase III: JDY09_07825.

Further reactions
Acetoacetyl-[acp] => (3R)-3-Hydroxybutanoyl-[acyl-carrier protein]. (3R)-3-Hydroxybutanoyl-[acyl-carrier protein] + NADP+ <=> Acetoacetyl-[acp] + NADPH + H+ (R04533, EC 1.1.1.100). Catalysed by 3-oxoacyl-[acyl-carrier protein] reductase: fabG (JDY09_07820), JDY09_08390.
Butyryl-[acp] + Malonyl-[acyl-carrier protein] => 3-Oxohexanoyl-[acp]. Butyryl-[acp] + Malonyl-[acyl-carrier protein] <=> 3-Oxohexanoyl-[acp] + CO2 + Acyl-carrier protein (R04952, EC 2.3.1.179). Catalysed by 3-oxoacyl-[acyl-carrier-protein] synthase II: JDY09_07810.
3-Oxohexanoyl-[acp] => (3R)-3-Hydroxyhexanoyl-[acyl-carrier protein]. (3R)-3-Hydroxyhexanoyl-[acyl-carrier protein] + NADP+ <=> 3-Oxohexanoyl-[acp] + NADPH + H+ (R04953, EC 1.1.1.100). Catalysed by 3-oxoacyl-[acyl-carrier protein] reductase: fabG, JDY09_08390.
Hexanoyl-[acp] + Malonyl-[acyl-carrier protein] => 3-Oxooctanoyl-[acp]. Hexanoyl-[acp] + Malonyl-[acyl-carrier protein] <=> 3-Oxooctanoyl-[acp] + CO2 + Acyl-carrier protein (R04957, EC 2.3.1.179). Catalysed by 3-oxoacyl-[acyl-carrier-protein] synthase II: JDY09_07810.
3-Oxooctanoyl-[acp] => (3R)-3-Hydroxyoctanoyl-[acyl-carrier protein]. (3R)-3-Hydroxyoctanoyl-[acyl-carrier protein] + NADP+ <=> 3-Oxooctanoyl-[acp] + NADPH + H+ (R04536, EC 1.1.1.100). Catalysed by 3-oxoacyl-[acyl-carrier protein] reductase: fabG, JDY09_08390.
Octanoyl-[acp] + Malonyl-[acyl-carrier protein] => 3-Oxodecanoyl-[acp]. Octanoyl-[acp] + Malonyl-[acyl-carrier protein] <=> 3-Oxodecanoyl-[acp] + CO2 + Acyl-carrier protein (R04960, EC 2.3.1.179). Catalysed by 3-oxoacyl-[acyl-carrier-protein] synthase II: JDY09_07810.
3-Oxodecanoyl-[acp] => (3R)-3-Hydroxydecanoyl-[acyl-carrier protein]. (3R)-3-Hydroxydecanoyl-[acyl-carrier protein] + NADP+ <=> 3-Oxodecanoyl-[acp] + NADPH (R04534, EC 1.1.1.100). Catalysed by 3-oxoacyl-[acyl-carrier protein] reductase: fabG, JDY09_08390.
Decanoyl-[acp] + Malonyl-[acyl-carrier protein] => 3-Oxododecanoyl-[acp]. Decanoyl-[acp] + Malonyl-[acyl-carrier protein] <=> 3-Oxododecanoyl-[acp] + CO2 + Acyl-carrier protein (R04963, EC 2.3.1.179). Catalysed by 3-oxoacyl-[acyl-carrier-protein] synthase II: JDY09_07810.
3-Oxododecanoyl-[acp] => (3R)-3-Hydroxydodecanoyl-[acyl-carrier protein]. (3R)-3-Hydroxydodecanoyl-[acyl-carrier protein] + NADP+ <=> 3-Oxododecanoyl-[acp] + NADPH + H+ (R04964, EC 1.1.1.100). Catalysed by 3-oxoacyl-[acyl-carrier protein] reductase: fabG, JDY09_08390.
Dodecanoyl-[acyl-carrier protein] + Malonyl-[acyl-carrier protein] => 3-Oxotetradecanoyl-[acp]. Dodecanoyl-[acyl-carrier protein] + Malonyl-[acyl-carrier protein] <=> 3-Oxotetradecanoyl-[acp] + CO2 + Acyl-carrier protein (R04726, EC 2.3.1.179). Catalysed by 3-oxoacyl-[acyl-carrier-protein] synthase II: JDY09_07810.
3-Oxotetradecanoyl-[acp] => (3R)-3-Hydroxytetradecanoyl-[acyl-carrier protein]. (3R)-3-Hydroxytetradecanoyl-[acyl-carrier protein] + NADP+ <=> 3-Oxotetradecanoyl-[acp] + NADPH + H+ (R04566, EC 1.1.1.100). Catalysed by 3-oxoacyl-[acyl-carrier protein] reductase: fabG, JDY09_08390.
Tetradecanoyl-[acp] + Malonyl-[acyl-carrier protein] => 3-Oxohexadecanoyl-[acp]. Tetradecanoyl-[acp] + Malonyl-[acyl-carrier protein] <=> 3-Oxohexadecanoyl-[acp] + CO2 + Acyl-carrier protein (R04968, EC 2.3.1.179). Catalysed by 3-oxoacyl-[acyl-carrier-protein] synthase II: JDY09_07810.
3-Oxohexadecanoyl-[acp] => (3R)-3-Hydroxypalmitoyl-[acyl-carrier protein]. (3R)-3-Hydroxypalmitoyl-[acyl-carrier protein] + NADP+ <=> 3-Oxohexadecanoyl-[acp] + NADPH + H+ (R04543, EC 1.1.1.100). Catalysed by 3-oxoacyl-[acyl-carrier protein] reductase: fabG, JDY09_08390.
Hexadecanoic acid => Palmitoyl-CoA. ATP + Hexadecanoic acid + CoA <=> AMP + Palmitoyl-CoA + Diphosphate (R01280, EC 6.2.1.3). Catalysed by long-chain-fatty-acid---CoA ligase: JDY09_08540.
Hexadecanoyl-[acp] => 3-Oxostearoyl-[acp]. Hexadecanoyl-[acp] + Malonyl-[acyl-carrier protein] <=> 3-Oxostearoyl-[acp] + Acyl-carrier protein + CO2 (R07762, EC 2.3.1.179). Catalysed by 3-oxoacyl-[acyl-carrier-protein] synthase II: JDY09_07810.
3-Oxostearoyl-[acp] => (3R)-3-Hydroxyoctadecanoyl-[acyl-carrier protein]. 3-Oxostearoyl-[acp] + NADPH + H+ <=> (3R)-3-Hydroxyoctadecanoyl-[acyl-carrier protein] + NADP+ (R07763, EC 1.1.1.100). Catalysed by 3-oxoacyl-[acyl-carrier protein] reductase: fabG, JDY09_08390.
Links Stearoyl-CoA and Oleoyl-CoA. Stearoyl-CoA + 2 Ferrocytochrome b5 + Oxygen + 2 H+ <=> Oleoyl-CoA + 2 Ferricytochrome b5 + 2 H2O (R02222, EC 1.14.19.1). Catalysed by stearoyl-CoA desaturase (Delta-9 desaturase): JDY09_04460.

Modules complete in this genome
beta-Oxidation, acyl-CoA synthesis (M00086)
